One subsystem of model_lplantarum_diamond (BioSystemsUM/merlinv4_paper), a genome-scale metabolic model of Lactiplantibacillus plantarum WCFS1: 8 reactions and 2 genes.

1. beta-1,2,3,4,5,6-Hexachlorocyclohexane + H2O <=> beta-2,3,4,5,6-Pentachlorocyclohexanol + Hydrochloric acid, EC 3.8.1.5
   H2O + beta-1,2,3,4,5,6-Hexachlorocyclohexane <-> beta-2,3,4,5,6-Pentachlorocyclohexanol + Hydrochloric acid  (inside)
   Genes: lp_1774

2. 2,4,5-Trichloro-2,5-cyclohexadiene-1-ol <=> 2,5-Dichlorophenol + Hydrochloric acid
   2,4,5-Trichloro-2,5-cyclohexadiene-1-ol <-> 2,5-Dichlorophenol + Hydrochloric acid  (inside)

3. Chloroacetic acid + H2O <=> Glycolate + Hydrochloric acid, EC 3.8.1.3, 3.8.1.2
   H2O + Chloroacetic acid <-> Glycolate + Hydrochloric acid  (inside)
   Genes: lp_2835

4. 2-Chloro-2,5-dihydro-5-oxofuran-2-acetate <=> cis-4-Carboxymethylenebut-2-en-4-olide + Hydrochloric acid
   2-Chloro-2,5-dihydro-5-oxofuran-2-acetate <-> cis-4-Carboxymethylenebut-2-en-4-olide + Hydrochloric acid  (inside)

5. 2,4,5-Trichloro-2,5-cyclohexadiene-1-ol + H2O <=> 2,5-Dichloro-2,5-cyclohexadiene-1,4-diol + Hydrochloric acid, EC 3.8.1.5
   H2O + 2,4,5-Trichloro-2,5-cyclohexadiene-1-ol <-> 2,5-Dichloro-2,5-cyclohexadiene-1,4-diol + Hydrochloric acid  (inside)
   Genes: lp_1774

6. 1,2,4-Trichlorobenzene + Hydrochloric acid <=> 1,3,4,6-Tetrachloro-1,4-cyclohexadiene
   Hydrochloric acid + 1,2,4-Trichlorobenzene <-> 1,3,4,6-Tetrachloro-1,4-cyclohexadiene  (inside)

7. 1,3,4,6-Tetrachloro-1,4-cyclohexadiene + H2O <=> 2,4,5-Trichloro-2,5-cyclohexadiene-1-ol + Hydrochloric acid, EC 3.8.1.5
   H2O + 1,3,4,6-Tetrachloro-1,4-cyclohexadiene <-> 2,4,5-Trichloro-2,5-cyclohexadiene-1-ol + Hydrochloric acid  (inside)
   Genes: lp_1774

8. beta-2,3,4,5,6-Pentachlorocyclohexanol + H2O <=> beta-2,3,5,6-Tetrachloro-1,4-cyclohexanediol + Hydrochloric acid, EC 3.8.1.5
   H2O + beta-2,3,4,5,6-Pentachlorocyclohexanol <-> beta-2,3,5,6-Tetrachloro-1,4-cyclohexanediol + Hydrochloric acid  (inside)
   Genes: lp_1774

Subsystem: Chlorocyclohexane and chlorobenzene degradation